Thiamine metabolism in Lactobacillus paracasei Lc 10
Subsystem of AGORA2 Lactobacillus paracasei Lc 10, a genome-scale metabolic model of Lactobacillus paracasei Lc 10, version 2.01. It holds 10 reactions and 17 genes.
Reactions are grouped by the subsystem they have in other AGORA2 strains.

1. tRNA uracil 4-sulfurtransferase (THII)
   Adenylyl-[ThiS protein] + S-sulfanylcysteine-[IscS protein] + NADPH <=> AMP + HS-[IscS protein] + NADP+ + Thiocarboxy-[ThiS protein]  (cytoplasm)
   Genes: 1051655.5.1243_15.peg

2. thiazole phosphate synthesis (THZPSN)
   ATP + L-cysteine + 1-deoxy-D-xylulose 5-phosphate + L-tyrosine => 4-Hydroxy-benzyl alcohol + 4-Methyl-5-(2-phosphoethyl)-thiazole + L-alanine + AMP + CO2 + H2O + H+ + Diphosphate  (cytoplasm)
   Genes: (LCALC10_RS07400 or WP_003570154.1 or WP_003605052.1 or WP_003565006.1) and unknown genes

3. thiamine-phosphate diphosphorylase (TMPPP), EC 2.5.1.3
   2-Methyl-4-amino-5-hydroxymethylpyrimidine diphosphate + 4-Methyl-5-(2-phosphoethyl)-thiazole + H+ => Diphosphate + Thiamin monophosphate  (cytoplasm)
   Genes: LCALC10_RS11935

4. thiamine-phosphate kinase (TMPK), EC 2.7.4.16
   ATP + Thiamin monophosphate => ADP + Thiamine diphosphate  (cytoplasm)
   Genes: LCALC10_RS08435 or WP_003569800.1

5. Thiamine-phosphate diphosphorylase (TMPPP_1)
   2-Methyl-4-amino-5-hydroxymethylpyrimidine diphosphate + 4-Methyl-5-[2-(phosphonooxy)ethyl]-1,3-thiazole-2-carboxylate + 2 H+ <=> CO2 + Diphosphate + Thiamin monophosphate  (cytoplasm)
   Genes: 1051655.5.323_5.peg

6. Thiamin Pyrophosphokinase (Ec 2.7.6.2) (TMDPK)
   ATP + Thiamin => AMP + H+ + Thiamine diphosphate  (cytoplasm)
   Genes: LCALC10_RS05880

7. thiamine kinase (TMK), EC 2.7.1.89
   ATP + Thiamin => ADP + H+ + Thiamin monophosphate  (cytoplasm)
   Genes: WP_004559749.1

8. thiaminase (TMN), EC 3.5.99.2
   H2O + Thiamin => 4-Amino-5-hydroxymethyl-2-methylpyrimidine + 4-Methyl-5-(2-hydroxyethyl)-thiazole + H+  (cytoplasm)
   Genes: LCALC10_RS11945 or WP_003571992.1 or LCALC10_RS00550

9. hydroxymethylpyrimidine kinase (ATP) (HMPK1), EC 2.7.1.49
   4-Amino-5-hydroxymethyl-2-methylpyrimidine + ATP => 4-Amino-2-methyl-5-phosphomethylpyrimidine + ADP + H+  (cytoplasm)
   Genes: LCALC10_RS11930 or LCALC10_RS10550

10. phosphomethylpyrimidine kinase (PMPK), EC 2.7.4.7
   4-Amino-2-methyl-5-phosphomethylpyrimidine + ATP => 2-Methyl-4-amino-5-hydroxymethylpyrimidine diphosphate + ADP  (cytoplasm)
   Genes: 1051655.5.629_18.peg

Genes: LCALC10_RS11930, LCALC10_RS10550, 1051655.5.629_18.peg, 1051655.5.1243_15.peg, LCALC10_RS07400, WP_003570154.1, WP_003605052.1, WP_003565006.1, LCALC10_RS05880, WP_004559749.1, LCALC10_RS11945, WP_003571992.1, LCALC10_RS00550, LCALC10_RS08435, WP_003569800.1, LCALC10_RS11935, 1051655.5.323_5.peg